Pathway: Arginine and proline metabolism - Cutibacterium acnes subsp. defendens ATCC 11828
KEGG pathway pad00330
Organism: Cutibacterium acnes subsp. defendens ATCC 11828 (Prokaryotes > Bacteria > Actinomycetota > Cutibacterium)
Genes are placed on KEGG's reference pathway by orthology. The organism may not use every step.
Only part of this genome's gene assignments is listed here.
Class: Metabolism > Amino acid metabolism

Proline biosynthesis, glutamate => proline (module M00015, complete in this genome):
1) L-Glutamate => L-Glutamyl 5-phosphate. ATP + L-Glutamate <=> ADP + L-Glutamyl 5-phosphate (R00239, EC 2.7.2.11). Catalysed by glutamate 5-kinase: TIIST44_10305.
2) L-Glutamyl 5-phosphate => L-Glutamate 5-semialdehyde. L-Glutamate 5-semialdehyde + Orthophosphate + NADP+ <=> L-Glutamyl 5-phosphate + NADPH + H+ (R03313, EC 1.2.1.41). Catalysed by glutamate-5-semialdehyde dehydrogenase: TIIST44_10300.
3) L-Glutamate 5-semialdehyde <=> (S)-1-Pyrroline-5-carboxylate. L-Glutamate 5-semialdehyde <=> (S)-1-Pyrroline-5-carboxylate + H2O (R03314). Non-enzymatic.
4) (S)-1-Pyrroline-5-carboxylate <=> L-Proline. L-Proline + NADP+ <=> (S)-1-Pyrroline-5-carboxylate + NADPH + H+ (R01251, EC 1.5.1.2). Catalysed by pyrroline-5-carboxylate reductase: TIIST44_06295.

Proline degradation, proline => glutamate (module M00970, complete in this genome):
1) L-Proline => (S)-1-Pyrroline-5-carboxylate. L-Proline + Quinone <=> (S)-1-Pyrroline-5-carboxylate + Hydroquinone (R01253, EC 1.5.5.2). Catalysed by proline dehydrogenase: TIIST44_06275; RHH-type transcriptional regulator, proline utilization regulon repressor / proline dehydrogenase / delta 1-pyrroline-5-carboxylate dehydrogenase: TIIST44_11395.
2) (S)-1-Pyrroline-5-carboxylate <=> L-Glutamate 5-semialdehyde. L-Glutamate 5-semialdehyde <=> (S)-1-Pyrroline-5-carboxylate + H2O (R03314). Non-enzymatic.
3) L-Glutamate 5-semialdehyde => L-Glutamate. L-Glutamate 5-semialdehyde + NADP+ + H2O <=> L-Glutamate + NADPH + H+ (R13148, EC 1.2.1.88). Catalysed by RHH-type transcriptional regulator, proline utilization regulon repressor / proline dehydrogenase / delta 1-pyrroline-5-carboxylate dehydrogenase: TIIST44_11395.

Further reactions:
- N-Acetylputrescine => N4-Acetylaminobutanal. N-Acetylputrescine + H2O + Oxygen <=> N4-Acetylaminobutanal + Ammonia + Hydrogen peroxide (R04025, EC 1.4.3.4). Catalysed by monoamine oxidase: TIIST44_05945.
- L-Arginine <=> Guanidinoacetate. L-Arginine + Glycine <=> L-Ornithine + Guanidinoacetate (R00565, EC 2.1.4.1). Catalysed by glycine amidinotransferase: TIIST44_11340.
- (S)-1-Pyrroline-5-carboxylate <=> L-Proline. L-Proline + NAD+ <=> (S)-1-Pyrroline-5-carboxylate + NADH + H+ (R01248, EC 1.5.1.2). Catalysed by pyrroline-5-carboxylate reductase: TIIST44_06295.
- 4-Guanidinobutanamide => 4-Guanidinobutanoate. 4-Guanidinobutanamide + H2O <=> 4-Guanidinobutanoate + Ammonia (R03180, EC 3.5.1.4). Catalysed by amidase: TIIST44_03045.
- 4-Aminobutanoate => 4-Guanidinobutanoate. L-Arginine + 4-Aminobutanoate <=> L-Ornithine + 4-Guanidinobutanoate (R01989, EC 2.1.4.1). Catalysed by glycine amidinotransferase: TIIST44_11340.
- L-Glutamate 5-semialdehyde => L-Glutamate. L-Glutamate 5-semialdehyde + NAD+ + H2O <=> L-Glutamate + NADH + H+ (R00245, EC 1.2.1.88). Catalysed by RHH-type transcriptional regulator, proline utilization regulon repressor / proline dehydrogenase / delta 1-pyrroline-5-carboxylate dehydrogenase: TIIST44_11395.
- (S)-1-Pyrroline-5-carboxylate => L-Glutamate. (S)-1-Pyrroline-5-carboxylate + NAD+ + 2 H2O <=> L-Glutamate + NADH + H+ (R00707, EC 1.2.1.88). Catalysed by RHH-type transcriptional regulator, proline utilization regulon repressor / proline dehydrogenase / delta 1-pyrroline-5-carboxylate dehydrogenase: TIIST44_11395.
- L-1-Pyrroline-3-hydroxy-5-carboxylate => Hydroxyproline. Hydroxyproline + NAD+ <=> L-1-Pyrroline-3-hydroxy-5-carboxylate + NADH + H+ (R03291, EC 1.5.1.2). Catalysed by pyrroline-5-carboxylate reductase: TIIST44_06295.
- L-1-Pyrroline-3-hydroxy-5-carboxylate => Hydroxyproline. Hydroxyproline + NADP+ <=> L-1-Pyrroline-3-hydroxy-5-carboxylate + NADPH + H+ (R03293, EC 1.5.1.2). Catalysed by pyrroline-5-carboxylate reductase: TIIST44_06295.
- L-4-Hydroxyglutamate semialdehyde => L-erythro-4-Hydroxyglutamate. L-erythro-4-Hydroxyglutamate + NADH + H+ <=> L-4-Hydroxyglutamate semialdehyde + NAD+ + H2O (R05051, EC 1.2.1.88). Catalysed by RHH-type transcriptional regulator, proline utilization regulon repressor / proline dehydrogenase / delta 1-pyrroline-5-carboxylate dehydrogenase: TIIST44_11395.
- L-1-Pyrroline-3-hydroxy-5-carboxylate => L-erythro-4-Hydroxyglutamate. L-1-Pyrroline-3-hydroxy-5-carboxylate + NAD+ + 2 H2O <=> L-erythro-4-Hydroxyglutamate + NADH + H+ (R04444, EC 1.2.1.88). Catalysed by RHH-type transcriptional regulator, proline utilization regulon repressor / proline dehydrogenase / delta 1-pyrroline-5-carboxylate dehydrogenase: TIIST44_11395.
- L-1-Pyrroline-3-hydroxy-5-carboxylate => L-erythro-4-Hydroxyglutamate. L-1-Pyrroline-3-hydroxy-5-carboxylate + NADP+ + 2 H2O <=> L-erythro-4-Hydroxyglutamate + NADPH + H+ (R04445, EC 1.2.1.88). Catalysed by RHH-type transcriptional regulator, proline utilization regulon repressor / proline dehydrogenase / delta 1-pyrroline-5-carboxylate dehydrogenase: TIIST44_11395.
- D-Proline => 5-Aminopentanoate. 5-Aminopentanoate <=> D-Proline (R02825, EC 1.4.1.12). Catalysed by 2,4-diaminopentanoate dehydrogenase: TIIST44_04200.
- Peptide => L-Proline. Peptide + H2O <=> L-Proline + Peptide (R00135, EC 3.4.11.5). Catalysed by proline iminopeptidase: TIIST44_09995.

Modules complete in this genome:
- Proline biosynthesis, glutamate => proline (M00015)
- Proline degradation, proline => glutamate (M00970)
